A KEGG organism pathway
Organism: Plantactinospora sp. BC1 (Prokaryotes > Bacteria > Actinomycetota > Plantactinospora)
Genes are placed on KEGG's reference pathway by orthology. The organism may not use every step.

Reaction sequence 1 (genes listed for only part of it):
Step 1: L-Leucine <=> 4-Methyl-2-oxopentanoate. L-Leucine + 2-Oxoglutarate <=> 4-Methyl-2-oxopentanoate + L-Glutamate (R01090, EC 2.6.1.42). Catalysed by branched-chain amino acid aminotransferase: C6361_25350.
Step 2: 4-Methyl-2-oxopentanoate + Enzyme N6-(lipoyl)lysine => [Dihydrolipoyllysine-residue (2-methylpropanoyl)transferase] S-(3-methylbutanoyl)dihydrolipoyllysine. 4-Methyl-2-oxopentanoate + Thiamin diphosphate <=> 3-Methyl-1-hydroxybutyl-ThPP + CO2 (R07601, EC 1.2.4.4). Catalysed by 2-oxoisovalerate dehydrogenase E1 component subunit alpha: pdhA (C6361_32640); 2-oxoisovalerate dehydrogenase E1 component subunit beta: C6361_32645; 2-oxoisovalerate dehydrogenase E1 component: C6361_33715. Then: 3-Methyl-1-hydroxybutyl-ThPP + Enzyme N6-(lipoyl)lysine <=> [Dihydrolipoyllysine-residue (2-methylpropanoyl)transferase] S-(3-methylbutanoyl)dihydrolipoyllysine + Thiamin diphosphate (R07602, EC 1.2.4.4). Catalysed by 2-oxoisovalerate dehydrogenase E1 component subunit alpha: pdhA; 2-oxoisovalerate dehydrogenase E1 component subunit beta: C6361_32645; 2-oxoisovalerate dehydrogenase E1 component: C6361_33715.
Step 3: [Dihydrolipoyllysine-residue (2-methylpropanoyl)transferase] S-(3-methylbutanoyl)dihydrolipoyllysine => 3-Methylbutanoyl-CoA + Enzyme N6-(dihydrolipoyl)lysine. 3-Methylbutanoyl-CoA + Enzyme N6-(dihydrolipoyl)lysine <=> CoA + [Dihydrolipoyllysine-residue (2-methylpropanoyl)transferase] S-(3-methylbutanoyl)dihydrolipoyllysine (R04097, EC 2.3.1.168). Catalysed by 2-oxoisovalerate dehydrogenase E2 component (dihydrolipoyl transacylase): C6361_32650.
Step 4: Enzyme N6-(dihydrolipoyl)lysine => Enzyme N6-(lipoyl)lysine. Enzyme N6-(dihydrolipoyl)lysine + NAD+ <=> Enzyme N6-(lipoyl)lysine + NADH + H+ (R07618, EC 1.8.1.4). Catalysed by dihydrolipoyl dehydrogenase: lpdA (C6361_35125).
Step 5: From the product of step 3: 3-Methylbutanoyl-CoA => 3-Methylcrotonyl-CoA. 3-Methylbutanoyl-CoA + FAD <=> 3-Methylcrotonyl-CoA + FADH2 (R04095, EC 1.3.8.7). Catalysed by acyl-CoA dehydrogenase: C6361_05365, C6361_09975, C6361_14830.
Step 6: 3-Methylcrotonyl-CoA => 3-Methylglutaconyl-CoA. Reaction R04138. No gene is listed for this step.
Step 7: 3-Methylglutaconyl-CoA <=> (S)-3-Hydroxy-3-methylglutaryl-CoA. Reaction R02085. No gene is listed for this step.
Step 8: (S)-3-Hydroxy-3-methylglutaryl-CoA => Acetoacetate. (S)-3-Hydroxy-3-methylglutaryl-CoA <=> Acetyl-CoA + Acetoacetate (R01360, EC 4.1.3.4). Catalysed by hydroxymethylglutaryl-CoA lyase: C6361_17405.

Further reactions:
- Propanoyl-CoA => (S)-Methylmalonyl-CoA. ATP + Propanoyl-CoA + HCO3- <=> ADP + Orthophosphate + (S)-Methylmalonyl-CoA (R01859, EC 6.4.1.3). Catalysed by acetyl-CoA/propionyl-CoA/long-chain acyl-CoA carboxylase, biotin carboxylase, biotin carboxyl carrier protein: C6361_12690; propionyl-CoA/long-chain acyl-CoA carboxylase carboxyl transferase subunit: C6361_35235.
- (S)-Methylmalonyl-CoA <=> (R)-Methylmalonyl-CoA. (R)-Methylmalonyl-CoA <=> (S)-Methylmalonyl-CoA (R02765, EC 5.1.99.1). Catalysed by methylmalonyl-CoA/ethylmalonyl-CoA epimerase: mce (C6361_20980).
- (R)-Methylmalonyl-CoA <=> Succinyl-CoA (R00833, EC 5.4.99.2). Catalysed by methylmalonyl-CoA mutase, N-terminal domain: C6361_12620.
- 3-Methyl-2-oxobutanoic acid + Thiamin diphosphate => 2-Methyl-1-hydroxypropyl-ThPP. 3-Methyl-2-oxobutanoic acid + Thiamin diphosphate <=> 2-Methyl-1-hydroxypropyl-ThPP + CO2 (R07599, EC 1.2.4.4). Catalysed by 2-oxoisovalerate dehydrogenase E1 component subunit alpha: pdhA; 2-oxoisovalerate dehydrogenase E1 component subunit beta: C6361_32645; 2-oxoisovalerate dehydrogenase E1 component: C6361_33715.
- 2-Methyl-1-hydroxypropyl-ThPP + Enzyme N6-(lipoyl)lysine <=> [Dihydrolipoyllysine-residue (2-methylpropanoyl)transferase] S-(2-methylpropanoyl)dihydrolipoyllysine + Thiamin diphosphate (R07600, EC 1.2.4.4). Catalysed by 2-oxoisovalerate dehydrogenase E1 component subunit alpha: pdhA; 2-oxoisovalerate dehydrogenase E1 component subunit beta: C6361_32645; 2-oxoisovalerate dehydrogenase E1 component: C6361_33715.
- (S)-3-Methyl-2-oxopentanoic acid + Thiamin diphosphate => 2-Methyl-1-hydroxybutyl-ThPP. (S)-3-Methyl-2-oxopentanoic acid + Thiamin diphosphate <=> 2-Methyl-1-hydroxybutyl-ThPP + CO2 (R07603, EC 1.2.4.4). Catalysed by 2-oxoisovalerate dehydrogenase E1 component subunit alpha: pdhA; 2-oxoisovalerate dehydrogenase E1 component subunit beta: C6361_32645; 2-oxoisovalerate dehydrogenase E1 component: C6361_33715.
- Enzyme N6-(lipoyl)lysine + 2-Methyl-1-hydroxybutyl-ThPP => [Dihydrolipoyllysine-residue (2-methylpropanoyl)transferase] S-(2-methylbutanoyl)dihydrolipoyllysine + Thiamin diphosphate. 2-Methyl-1-hydroxybutyl-ThPP + Enzyme N6-(lipoyl)lysine <=> [Dihydrolipoyllysine-residue (2-methylpropanoyl)transferase] S-(2-methylbutanoyl)dihydrolipoyllysine + Thiamin diphosphate (R07604, EC 1.2.4.4). Catalysed by 2-oxoisovalerate dehydrogenase E1 component subunit alpha: pdhA; 2-oxoisovalerate dehydrogenase E1 component subunit beta: C6361_32645; 2-oxoisovalerate dehydrogenase E1 component: C6361_33715.
- [Dihydrolipoyllysine-residue (2-methylpropanoyl)transferase] S-(2-methylbutanoyl)dihydrolipoyllysine => (S)-2-Methylbutanoyl-CoA + Enzyme N6-(dihydrolipoyl)lysine. (S)-2-Methylbutanoyl-CoA + Enzyme N6-(dihydrolipoyl)lysine <=> CoA + [Dihydrolipoyllysine-residue (2-methylpropanoyl)transferase] S-(2-methylbutanoyl)dihydrolipoyllysine (R03174, EC 2.3.1.168). Catalysed by 2-oxoisovalerate dehydrogenase E2 component (dihydrolipoyl transacylase): C6361_32650.
- (S)-2-Methylbutanoyl-CoA => 2-Methylbut-2-enoyl-CoA. (S)-2-Methylbutanoyl-CoA + Acceptor <=> 2-Methylbut-2-enoyl-CoA + Reduced acceptor (R03172, EC 1.3.8.5, 1.3.8.7). Catalysed by acyl-CoA dehydrogenase: C6361_05365, C6361_09975, C6361_14830; short-chain 2-methylacyl-CoA dehydrogenase: C6361_17380.
- 2-Methylbut-2-enoyl-CoA => (2S,3S)-3-Hydroxy-2-methylbutanoyl-CoA. (2S,3S)-3-Hydroxy-2-methylbutanoyl-CoA <=> 2-Methylbut-2-enoyl-CoA + H2O (R04204, EC 4.2.1.17). Catalysed by enoyl-CoA hydratase: C6361_25770.
- 2-Methylacetoacetyl-CoA => Propanoyl-CoA + Acetyl-CoA. Propanoyl-CoA + Acetyl-CoA <=> CoA + 2-Methylacetoacetyl-CoA (R00927, EC 2.3.1.16). Catalysed by acetyl-CoA acyltransferase: C6361_15070, C6361_16885.
- Acetyl-CoA <=> Acetoacetyl-CoA. 2 Acetyl-CoA <=> CoA + Acetoacetyl-CoA (R00238, EC 2.3.1.16, 2.3.1.9). Catalysed by acetyl-CoA C-acetyltransferase: C6361_01735, C6361_20155, C6361_20985, C6361_32375; acetyl-CoA acyltransferase: C6361_15070, C6361_16885.
- [Dihydrolipoyllysine-residue (2-methylpropanoyl)transferase] S-(2-methylpropanoyl)dihydrolipoyllysine => 2-Methylpropanoyl-CoA + Enzyme N6-(dihydrolipoyl)lysine. 2-Methylpropanoyl-CoA + Enzyme N6-(dihydrolipoyl)lysine <=> CoA + [Dihydrolipoyllysine-residue (2-methylpropanoyl)transferase] S-(2-methylpropanoyl)dihydrolipoyllysine (R02662, EC 2.3.1.168). Catalysed by 2-oxoisovalerate dehydrogenase E2 component (dihydrolipoyl transacylase): C6361_32650.
- 2-Methylpropanoyl-CoA => 2-Methylprop-2-enoyl-CoA. 2-Methylpropanoyl-CoA + Acceptor <=> 2-Methylprop-2-enoyl-CoA + Reduced acceptor (R02661, EC 1.3.8.5, 1.3.8.7). Catalysed by acyl-CoA dehydrogenase: C6361_05365, C6361_09975, C6361_14830; short-chain 2-methylacyl-CoA dehydrogenase: C6361_17380.
- 2-Methylprop-2-enoyl-CoA => (S)-3-Hydroxyisobutyryl-CoA. 2-Methylprop-2-enoyl-CoA + H2O <=> (S)-3-Hydroxyisobutyryl-CoA (R04224, EC 4.2.1.17). Catalysed by enoyl-CoA hydratase: C6361_25770.
- (S)-3-Hydroxyisobutyrate <=> (S)-Methylmalonate semialdehyde. (S)-3-Hydroxyisobutyrate + NAD+ <=> (S)-Methylmalonate semialdehyde + NADH + H+ (R05066, EC 1.1.1.31). Catalysed by 3-hydroxyisobutyrate dehydrogenase: C6361_05190.
- (S)-Methylmalonate semialdehyde => Methylmalonate. (S)-Methylmalonate semialdehyde + NAD+ + H2O <=> Methylmalonate + NADH + H+ (R03869, EC 1.2.1.3). Catalysed by aldehyde dehydrogenase (NAD+): C6361_00515, C6361_12590.
- 3-Methylcrotonyl-CoA <=> 3-Hydroxyisovaleryl-CoA. 3-Hydroxyisovaleryl-CoA <=> 3-Methylcrotonyl-CoA + H2O (R04137, EC 4.2.1.17). Catalysed by enoyl-CoA hydratase: C6361_25770.
- Acetoacetate => Acetoacetyl-CoA. ATP + Acetoacetate + CoA <=> AMP + Diphosphate + Acetoacetyl-CoA (R01357, EC 6.2.1.16). Catalysed by acetoacetyl-CoA synthetase: C6361_20345.
- L-Valine <=> 3-Methyl-2-oxobutanoic acid. L-Valine + 2-Oxoglutarate <=> 3-Methyl-2-oxobutanoic acid + L-Glutamate (R01214, EC 2.6.1.42). Catalysed by branched-chain amino acid aminotransferase: C6361_25350.
- L-Valine <=> 3-Methyl-2-oxobutanoic acid. L-Valine + H2O + NAD+ <=> 3-Methyl-2-oxobutanoic acid + Ammonia + NADH + H+ (R01434, EC 1.4.1.23). Catalysed by valine dehydrogenase (NAD+): C6361_32285.
- 2-Methyl-3-oxopropanoate => Propanoyl-CoA. 2-Methyl-3-oxopropanoate + CoA + NAD+ <=> Propanoyl-CoA + CO2 + NADH + H+ (R00922, EC 1.2.1.27). Catalysed by malonate-semialdehyde dehydrogenase (acetylating) / methylmalonate-semialdehyde dehydrogenase: mmsA (C6361_02715).
- L-Isoleucine <=> (S)-3-Methyl-2-oxopentanoic acid. L-Isoleucine + 2-Oxoglutarate <=> (S)-3-Methyl-2-oxopentanoic acid + L-Glutamate (R02199, EC 2.6.1.42). Catalysed by branched-chain amino acid aminotransferase: C6361_25350.

This pathway is Valine, leucine and isoleucine degradation - Plantactinospora sp. BC1.
KEGG pathway plab00280
Class: Metabolism > Amino acid metabolism
